L_lactis_NZ9000 (DriesClose/Validation-PaRMMoSaHN): serotonin degradation
Organism: an organism or community that the file does not name
59 reactions and 8 genes.

reaction | equation | compartment | EC | gene rule | PMID
rxn00196_c0: 2,5-dioxopentanoate:NADP+ 5-oxidoreductase | H2O + NADP + 2,5-Dioxopentanoate <-> 2 H+ + 2-Oxoglutarate + NADPH | cytosol | 1.2.1.3, 1.1.1.70 | KDHFCO_12640 | -
rxn00543_c0: Ethanol:NAD+ oxidoreductase | NAD + Ethanol <-> H+ + NADH + Acetaldehyde | cytosol | 1.1.1.1 | KDHFCO_04990 or KDHFCO_12640 | -
rxn00506_c0: Acetaldehyde:NAD+ oxidoreductase | H2O + NAD + Acetaldehyde -> 2 H+ + NADH + Acetate | cytosol | 1.2.1.3, 1.1.1.70 | KDHFCO_12640 | -
rxn00653_c0: 3-aminopropanal:NAD+ oxidoreductase | 2 H+ + NADH + beta-Alanine <-> H2O + NAD + 3-Aminopropanal | cytosol | 1.2.1.3, 1.1.1.70 | KDHFCO_12640 | -
rxn00763_c0: Glycerol:NAD+ oxidoreductase | NAD + Glycerol <-> H+ + NADH + D-Glyceraldehyde | cytosol | 1.1.1.1 | KDHFCO_01455 or KDHFCO_01865 or KDHFCO_04990 or KDHFCO_06540 or KDHFCO_10675 or KDHFCO_12640 | -
rxn01286_c0: D-Glyceraldehyde:NAD+ oxidoreductase | H2O + NAD + D-Glyceraldehyde -> 2 H+ + NADH + Glycerate | cytosol | 1.2.1.3, 1.1.1.70 | KDHFCO_12640 | -
rxn01459_c0: 4-Aminobutyraldehyde:NAD+ oxidoreductase | H2O + NADP + 4-Aminobutanal -> 2 H+ + NADPH + GABA | cytosol | 1.2.1.3, 1.1.1.70 | KDHFCO_12640 | -
rxn01530_c0: Retinol:NAD+ oxidoreductase | NAD + Retinol <-> H+ + NADH + Retinal | cytosol | 1.1.1.1 | KDHFCO_00495 or KDHFCO_04990 or KDHFCO_12640 | -
rxn01564_c0: Tryptamine:oxygen oxidoreductase(deaminating)(flavin-containing) | H2O + O2 + Tryptamine -> NH3 + H2O2 + Indoleacetaldehyde | cytosol | 1.4.3.4, 1.4.3.9 | KDHFCO_01795 | -
rxn01937_c0: Indole-3-acetaldehyde:NAD+ oxidoreductase | H2O + NAD + Indoleacetaldehyde <-> 2 H+ + NADH + Indoleacetate | cytosol | 1.2.1.3, 1.1.1.70 | KDHFCO_12640 | -
rxn01710_c0: Propane-1,3-diol:NAD+ 1-oxidoreductase | H+ + NADH + Propanal <-> NAD + Optal | cytosol | 1.1.1.1 | KDHFCO_04990 or KDHFCO_12640 | -
rxn01715_c0: Tyramine:oxygen oxidoreductase(deaminating)(flavin-containing) | H2O + O2 + Tyramine -> NH3 + H2O2 + 4-Hydroxyphenylacetaldehyde | cytosol | 1.4.3.4, 1.4.3.9 | KDHFCO_01795 | -
rxn02996_c0: 4-Hydroxyphenylethanol:NAD+ oxidoreductase | NAD + Tyrosol <-> H+ + NADH + 4-Hydroxyphenylacetaldehyde | cytosol | 1.1.1.1 | KDHFCO_04990 or KDHFCO_12640 | -
rxn01833_c0: Aminoacetone:oxygen oxidoreductase(deaminating)(flavin-containing) | H2O + O2 + Aminoacetone -> NH3 + H2O2 + 2-Oxopropanal | cytosol | 1.4.3.4, 1.4.3.9 | KDHFCO_01795 | -
rxn38862_c0: ALDEHYDE DEHYDROGENASE | H2O + NAD + 2-Oxopropanal -> 2 H+ + Pyruvate + NADH | cytosol | 1.2.1.3, 1.1.1.70 | KDHFCO_12640 | -
rxn01836_c0: 4-[(1R)-2-Amino-1-hydroxyethyl]-1,2-benzenediol:oxygen oxidoreductase(deaminating)(flavin-containing) | H2O + O2 + Arterenol -> NH3 + H2O2 + 3,4-Dihydroxymandelaldehyde | cytosol | 1.4.3.4, 1.4.3.9 | KDHFCO_01795 | -
rxn03333_c0: 3,4-Dihydroxyphenylethyleneglycol:NAD+ oxidoreductase | NAD + 3,4-Dihydroxyphenylethyleneglycol <-> H+ + NADH + 3,4-Dihydroxymandelaldehyde | cytosol | 1.1.1.1 | KDHFCO_04990 or KDHFCO_12640 | -
rxn03335_c0: 3,4-Dihydroxymandelaldehyde:NAD+ oxidoreductase | H2O + NAD + 3,4-Dihydroxymandelaldehyde <-> 2 H+ + NADH + Dihydroxymandelic acid | cytosol | 1.2.1.3, 1.1.1.70 | KDHFCO_12640 | -
rxn01851_c0: 4-aminobutanal:NAD+ 1-oxidoreductase | H2O + NAD + 4-Aminobutanal -> 2 H+ + NADH + GABA | cytosol | 1.2.1.3, 1.1.1.70 | KDHFCO_12640 | -
rxn01902_c0: Phenylethylalcohol:NAD+ oxidoreductase | NAD + 2-phenylethanol <-> H+ + NADH + alpha-Tolualdehyde | cytosol | 1.1.1.1 | KDHFCO_04990 or KDHFCO_12640 | -
rxn01903_c0: Phenethylamine:oxygen oxidoreductase (deaminating) | H2O + O2 + Phenethylamine -> NH3 + H2O2 + alpha-Tolualdehyde | cytosol | 1.4.3.4, 1.4.3.9 | KDHFCO_01795 | -
rxn02081_c0: 5-Hydroxytryptamine:oxygen oxidoreductase(deaminating)(flavin-containing) | H2O + O2 + Serotonin -> NH3 + H2O2 + 5-Hydroxyindoleacetaldehyde | cytosol | 1.4.3.4, 1.4.3.9 | KDHFCO_01795 | -
rxn03354_c0: 5-Hydroxyindoleacetaldehyde:NAD+ oxidoreductase | H2O + NAD + 5-Hydroxyindoleacetaldehyde <-> 2 H+ + NADH + 5-Hydroxyindoleacetate | cytosol | 1.2.1.3, 1.1.1.70 | KDHFCO_12640 | -
rxn02087_c0: 4-[(1R)-1-Hydroxy-2-(methylamino)ethyl]-1,2-benzenediol:oxygen oxidoreductase(deaminating)(flavin-containing) | H2O + O2 + L-Adrenaline -> H2O2 + Methanamine + 3,4-Dihydroxymandelaldehyde | cytosol | 1.4.3.4, 1.4.3.9 | KDHFCO_01795 | -
rxn02106_c0: 2-Propyn-1-al:NAD+ oxidoreductase | H2O + NAD + 2-Propyn-1-al <-> 2 H+ + NADH + Propynoate | cytosol | 1.2.1.3, 1.1.1.70 | KDHFCO_12640 | -
rxn02122_c0: D-Glucuronolactone:NAD+ oxidoreductase | 2 H2O + NAD + Glucurone -> 3 H+ + NADH + D-Glucarate | cytosol | 1.2.1.3, 1.1.1.70 | KDHFCO_12640 | -
rxn02350_c0: 4-Trimethylammoniobutanal:NAD+ 1-oxidoreductase | H2O + NAD + 4-Trimethylammoniobutanal <-> 2 H+ + NADH + gamma-butyrobetaine | cytosol | 1.2.1.3, 1.1.1.70 | KDHFCO_12640 | -
rxn02729_c0: (S)-Methylmalonate semialdehyde:NAD+ oxidoreductase | H2O + NAD + 3-Oxo-2-methylpropanoate <-> 2 H+ + NADH + Methylmalonate | cytosol | 1.2.1.3, 1.1.1.70 | KDHFCO_12640 | -
rxn02826_c0: N-Acetylputrescine:oxygen oxidoreductase(deaminating)(flavin-containing) | H2O + O2 + N-Acetylputrescine -> NH3 + H2O2 + N4-Acetylaminobutanal | cytosol | 1.4.3.4, 1.4.3.9 | KDHFCO_01795 | -
rxn03423_c0: N4-Acetylaminobutanal:NAD+ oxidoreductase | H2O + NAD + N4-Acetylaminobutanal <-> 2 H+ + NADH + 4-Acetamidobutanoate | cytosol | 1.2.1.3, 1.1.1.70 | KDHFCO_12640 | -
rxn02853_c0: Imidazole acetaldehyde:NAD+ oxidoreductase | H2O + NAD + Imidazole acetaldehyde <-> 2 H+ + NADH + 4-Imidazoleacetate | cytosol | 1.2.1.3, 1.1.1.70 | KDHFCO_12640 | -
rxn02993_c0: 4-(2-Aminoethyl)-1,2-benzenediol:oxygen oxidoreductase(deaminating)(flavin-containing) | H2O + O2 + Dopamine -> NH3 + H2O2 + Protocatechuatealdehyde | cytosol | 1.4.3.4, 1.4.3.9 | KDHFCO_01795 | -
rxn02364_c0: 3,4-Dihydroxyphenylacetaldehyde:NAD+ oxidoreductase | H2O + NAD + Protocatechuatealdehyde <-> 2 H+ + NADH + Homoprotocatechuate | cytosol | 1.2.1.3, 1.1.1.70 | KDHFCO_12640 | -
rxn03195_c0: N-Methylhistamine:oxygen oxidoreductase (deaminating) (copper-containing) | H2O + O2 + 3-Methylhistamine -> NH3 + H2O2 + Methylimidazoleacetaldehyde | cytosol | 1.4.3.4, 1.4.3.9 | KDHFCO_01795 | -
rxn03282_c0: rxn03282 | NAD + 5beta-Cholestane-3alpha,7alpha,26-triol <-> H+ + NADH + 3alpha,7alpha-Dihydroxy-5beta-cholestan-26-al | cytosol | 1.1.1.1 | KDHFCO_04990 or KDHFCO_12640 | -
rxn03106_c0: 3alpha,7alpha-Dihydroxy-5beta-cholestan-26-al:NAD+ oxidoreductase | H2O + NAD + 3alpha,7alpha-Dihydroxy-5beta-cholestan-26-al <-> 2 H+ + NADH + 3alpha,7alpha-Dihydroxy-5beta-cholestanate | cytosol | 1.2.1.3, 1.1.1.70 | KDHFCO_12640 | -
rxn03342_c0: 3-Methoxytyramine:oxygen oxidoreductase (deaminating) (copper-containing) | H2O + O2 + 3-Methoxytyramine -> NH3 + H2O2 + 3-Methoxy-4-hydroxyphenylacetaldehyde | cytosol | 1.4.3.4, 1.4.3.9 | KDHFCO_01795 | -
rxn03345_c0: L-Normetanephrine:oxygen oxidoreductase (deaminating) (copper-containing) | H2O + O2 + L-Normetanephrine -> NH3 + H2O2 + 3-Methoxy-4-hydroxyphenylglycolaldehyde | cytosol | 1.4.3.4, 1.4.3.9 | KDHFCO_01795 | -
rxn03343_c0: 3-Methoxy-4-hydroxyphenylglycolaldehyde:NAD+ oxidoreductase | H2O + NAD + 3-Methoxy-4-hydroxyphenylglycolaldehyde <-> 2 H+ + NADH + Vanillylmandelic acid | cytosol | 1.2.1.3, 1.1.1.70 | KDHFCO_12640 | -
rxn03346_c0: L-Metanephrine:oxygen oxidoreductase (deaminating) (flavin-containing) | H2O + O2 + L-Metanephrine -> H2O2 + Methanamine + 3-Methoxy-4-hydroxyphenylglycolaldehyde | cytosol | 1.4.3.4, 1.4.3.9 | KDHFCO_01795 | -
rxn03358_c0: 3-Hydroxykynurenamine:oxygen oxidoreductase(deaminating)(flavin-containing) | O2 + 3-Hydroxykynurenamine -> NH3 + H2O2 + Quinoline-4,8-diol | cytosol | 1.4.3.4, 1.4.3.9 | KDHFCO_01795 | -
rxn03359_c0: 5-Hydroxykynurenamine:oxygen oxidoreductase(deaminating)(flavin-containing) | O2 + 5-Hydroxykynurenamine -> NH3 + H2O2 + Quinoline-4,6-diol | cytosol | 1.4.3.4, 1.4.3.9 | KDHFCO_01795 | -
rxn03598_c0: Chloroacetaldehyde:NAD+ oxidoreductase | H2O + NAD + 2-Chloroethanal <-> 2 H+ + NADH + Chloroacetic acid | cytosol | 1.2.1.3, 1.1.1.70 | KDHFCO_12640 | -
rxn03955_c0: 3-Methylbutanol:NAD(P) oxidoreductase | NAD + Isoamyl alcohol <-> H+ + NADH + 3-Methylbutanal | cytosol | 1.1.1.1 | KDHFCO_04990 or KDHFCO_12640 | -
rxn04234_c0: Aldehyde:NAD+ oxidoreductase | H2O + NAD + Perillaldehyde <-> 2 H+ + NADH + Perillic acid | cytosol | 1.2.1.3, 1.1.1.70 | KDHFCO_12640 | -
rxn04726_c0: 1-hydroxymethylnaphthalene:NAD+ oxidoreductase | NAD + 1-Naphthalenemethanol <-> H+ + NADH + 1-Naphthaldehyde | cytosol | 1.1.1.1 | KDHFCO_04990 or KDHFCO_12640 | -
rxn04736_c0: (2-naphthyl)methanol:NAD+ oxidoreductase | NAD + (2-Naphthyl)methanol <-> H+ + NADH + 2-Naphthaldehyde | cytosol | 1.1.1.1 | KDHFCO_04990 or KDHFCO_12640 | -
rxn04908_c0: Trichloroethanol:NAD+ oxidoreductase | H+ + NADH + Chloral hydrate -> H2O + NAD + Trichloroethanol | cytosol | 1.1.1.1 | KDHFCO_04990 or KDHFCO_12640 | -
rxn09975_c0: 1-octanal dehydrogenase (NAD+) | H2O + NAD + octanal <-> 2 H+ + NADH + octanoate | cytosol | 1.2.1.3, 1.1.1.70 | KDHFCO_12640 | -
rxn19124_c0: fatty aldehyde dehydrogenase | H2O + NAD + 1-Octanal <-> 2 H+ + NADH + octanoate | cytosol | 1.2.1.3, 1.1.1.70 | KDHFCO_12640 | -
rxn11809_c0: alcophosphamide:NAD+ oxidoreductase | H+ + NADH + Aldophosphamide <-> NAD + Alcophosphamide | cytosol | 1.1.1.1 | KDHFCO_04990 or KDHFCO_12640 | -
rxn11834_c0: 2-phenyl-1,3-propanediol monocarbamate:NAD+ oxidoreductase | NAD + 2-Phenyl-1,3-propanediol monocarbamate <-> H+ + NADH + 3-Carbamoyl-2-phenylpropionaldehyde | cytosol | 1.1.1.1 | KDHFCO_04990 or KDHFCO_12640 | -
rxn11838_c0: 4-hydroxy-5-phenyltetrahydro-1,3-oxazin-2-one:NAD+ oxidoreductase | NAD + 4-Hydroxy-5-phenyltetrahydro-1,3-oxazin-2-one <-> H+ + NADH + 5-Phenyl-1,3-oxazinane-2,4-dione | cytosol | 1.1.1.1 | KDHFCO_04990 or KDHFCO_12640 | -
rxn11875_c0: didemethylcitalopram:oxygen oxidoreductase(deaminating)(flavin-containing) | H2O + O2 + Didemethylcitalopram -> NH3 + H2O2 + Citalopram aldehyde | cytosol | 1.4.3.4, 1.4.3.9 | KDHFCO_01795 | -
rxn12038_c0: Citalopram:oxygen oxidoreductase(deaminating)(flavin-containing) | H2O + O2 + Citalopram -> H2O2 + Citalopram aldehyde + (CH3)2NH | cytosol | 1.4.3.4, 1.4.3.9 | KDHFCO_01795 | -
rxn12039_c0: Demethylcitalopram:oxygen oxidoreductase(deaminating)(flavin-containing) | H2O + O2 + Demethylcitalopram -> H2O2 + Methanamine + Citalopram aldehyde | cytosol | 1.4.3.4, 1.4.3.9 | KDHFCO_01795 | -
rxn14054_c0: trans-3-Chloro-2-propene-1-ol:NAD+ oxidoreductase | NAD + trans-3-Chloro-2-propene-1-ol <-> H+ + NADH + 3-Chloroallyl aldehyde | cytosol | 1.1.1.1 | KDHFCO_04990 or KDHFCO_12640 | -
rxn14089_c0: cis-3-Chloro-2-propene-1-ol:NAD+ oxidoreductase | NAD + cis-3-Chloro-2-propene-1-ol <-> H+ + NADH + cis-3-Chloroallyl aldehyde | cytosol | 1.1.1.1 | KDHFCO_04990 or KDHFCO_12640 | -
rxn33160_c0: 3-Butyn-1-al:NAD+ oxidoreductase | H2O + NAD + 3-Butyn-1-al <-> 2 H+ + NADH + 3-Butynoate | cytosol | 1.2.1.3, 1.1.1.70 | KDHFCO_12640 | -

Genes: KDHFCO_12640, KDHFCO_04990, KDHFCO_01455, KDHFCO_01865, KDHFCO_06540, KDHFCO_10675, KDHFCO_00495, KDHFCO_01795